# Biosynthesis of cofactors - Acetobacter ghanensis
KEGG pathway aghn01240
Organism: Acetobacter ghanensis (Prokaryotes > Bacteria > Alphaproteobacteria > Acetobacter)
Projected from a reference pathway through KEGG orthologs, so not all of it need apply to this organism.
Only part of this genome's gene assignments is listed here.
Class: Pathway map

[Pyrimidine ribonucleotide biosynthesis, UMP => UDP/UTP,CDP/CTP (module M00052, partly present)]
1) UMP <=> UDP. Reaction R00158.
2) UDP <=> UTP. ATP + UDP <=> ADP + UTP (R00156, EC 2.7.4.6). Catalysed by nucleoside-diphosphate kinase: ndk (AGA_2324).
3) UTP => CTP. ATP + UTP + Ammonia <=> ADP + Orthophosphate + CTP (R00571, EC 6.3.4.2). Catalysed by CTP synthase: pyrG (AGA_1706). Alternatively: ATP + UTP + L-Glutamine + H2O <=> ADP + Orthophosphate + CTP + L-Glutamate (R00573, EC 6.3.4.2). Catalysed by CTP synthase: pyrG.
4) CTP <=> CDP. ATP + CDP <=> ADP + CTP (R00570, EC 2.7.4.6). Catalysed by nucleoside-diphosphate kinase: ndk.

[Adenine ribonucleotide biosynthesis, IMP => ADP,ATP (module M00049, partly present)]
1) IMP => N6-(1,2-Dicarboxyethyl)-AMP. GTP + IMP + L-Aspartate <=> GDP + Orthophosphate + N6-(1,2-Dicarboxyethyl)-AMP (R01135, EC 6.3.4.4). Catalysed by adenylosuccinate synthase: purA (AGA_829).
2) N6-(1,2-Dicarboxyethyl)-AMP => AMP. N6-(1,2-Dicarboxyethyl)-AMP <=> Fumarate + AMP (R01083, EC 4.3.2.2). Catalysed by adenylosuccinate lyase: purB (AGA_1687).
3) AMP => ADP. Reaction R00127 or R00333.
4) ADP => ATP. ATP + NDP <=> ADP + Nucleoside triphosphate (R00331, EC 2.7.4.6). Catalysed by nucleoside-diphosphate kinase: ndk.

[Further reactions]
- L-Glutamate => L-Glutamyl-tRNA(Glu). tRNA(Glu) + L-Glutamate + ATP <=> L-Glutamyl-tRNA(Glu) + Diphosphate + AMP (R05578, EC 6.1.1.17). Catalysed by glutamyl-tRNA synthetase: gltX (AGA_1257), gltX (AGA_2277).
- Malonyl-[acp] methyl ester => 3-Ketoglutaryl-[acp] methyl ester. Malonyl-[acp] methyl ester + Malonyl-[acyl-carrier protein] <=> 3-Ketoglutaryl-[acp] methyl ester + CO2 + Acyl-carrier protein (R10115, EC 2.3.1.179). Catalysed by 3-oxoacyl-[acyl-carrier-protein] synthase II: fabF (AGA_1656).
- Glutaryl-[acp] methyl ester => 3-Ketopimeloyl-[acp] methyl ester. Glutaryl-[acp] methyl ester + Malonyl-[acyl-carrier protein] <=> 3-Ketopimeloyl-[acp] methyl ester + CO2 + Acyl-carrier protein (R10119, EC 2.3.1.179). Catalysed by 3-oxoacyl-[acyl-carrier-protein] synthase II: fabF.
- GTP => 2,5-Diamino-6-(5-phospho-D-ribosylamino)pyrimidin-4(3H)-one. GTP + 4 H2O <=> Formate + 2,5-Diamino-6-(5-phospho-D-ribosylamino)pyrimidin-4(3H)-one + 2 Orthophosphate (R00425, EC 3.5.4.25). Catalysed by 3,4-dihydroxy 2-butanone 4-phosphate synthase / GTP cyclohydrolase II: AGA_2221.
- D-Ribulose 5-phosphate => L-3,4-Dihydroxybutan-2-one 4-phosphate. D-Ribulose 5-phosphate <=> L-3,4-Dihydroxybutan-2-one 4-phosphate + Formate (R07281, EC 4.1.99.12). Catalysed by 3,4-dihydroxy 2-butanone 4-phosphate synthase / GTP cyclohydrolase II: AGA_2221.
- 6,7-Dimethyl-8-(D-ribityl)lumazine => Riboflavin. 2 6,7-Dimethyl-8-(D-ribityl)lumazine <=> Riboflavin + 5-Amino-6-(1-D-ribitylamino)uracil (R00066, EC 2.5.1.9). Catalysed by riboflavin synthase: ribE (AGA_2222).
- L-Gulonate => L-Gulono-1,4-lactone. L-Gulono-1,4-lactone + H2O <=> L-Gulonate (R02933, EC 3.1.1.17). Catalysed by gluconolactonase: AGA_1115.
- O-Phospho-4-hydroxy-L-threonine => 2-Amino-3-oxo-4-phosphonooxybutyrate. O-Phospho-4-hydroxy-L-threonine + NAD+ <=> 2-Amino-3-oxo-4-phosphonooxybutyrate + NADH + H+ (R05681, EC 1.1.1.262). Catalysed by 4-hydroxythreonine-4-phosphate dehydrogenase: pdxA (AGA_1031).
- 2-Amino-3-oxo-4-phosphonooxybutyrate => 3-Amino-2-oxopropyl phosphate. 2-Amino-3-oxo-4-phosphonooxybutyrate <=> 3-Amino-2-oxopropyl phosphate + CO2 (R07406, EC 1.1.1.262). Catalysed by 4-hydroxythreonine-4-phosphate dehydrogenase: pdxA.
- L-Glutamine => Carbamoyl phosphate. 2 ATP + L-Glutamine + HCO3- + H2O <=> 2 ADP + Orthophosphate + L-Glutamate + Carbamoyl phosphate (R00575, EC 6.3.5.5). Catalysed by carbamoyl-phosphate synthase large subunit: carB (AGA_1450).
- Orotate + 5-Phospho-alpha-D-ribose 1-diphosphate => Orotidine 5'-phosphate. Orotidine 5'-phosphate + Diphosphate <=> Orotate + 5-Phospho-alpha-D-ribose 1-diphosphate (R01870, EC 2.4.2.10). Catalysed by orotate phosphoribosyltransferase: pyrE (AGA_1538).
- L-Glutamate => gamma-L-Glutamyl-L-cysteine. ATP + L-Glutamate + L-Cysteine <=> ADP + Orthophosphate + gamma-L-Glutamyl-L-cysteine (R00894, EC 6.3.2.2). Catalysed by glutamate---cysteine ligase: gsh1 (AGA_2131).
- L-Methionine => S-Adenosyl-L-methionine. Orthophosphate + Diphosphate + S-Adenosyl-L-methionine <=> ATP + L-Methionine + H2O (R00177, EC 2.5.1.6). Catalysed by S-adenosylmethionine synthetase: metK (AGA_808).
